Nucleotide metabolism in Arabidopsis thaliana
Subsystem of Model Exported from COBRA Toolbox (emilpaulitz/PCM), a genome-scale metabolic model of Arabidopsis thaliana. It holds 45 reactions and 46 genes.

- adenylo-succinate => Adenosine 5-monophosphate + Fumarate in the chloroplast. N6-(1,2-dicarboxyethyl)AMP AMP-lyase (fumarate-forming) (EC 4.3.2.2), no gene assigned. Rhea 16853, 16854; KEGG R01083; MetaNetX MNXR190613.
- Adenosine 5-triphosphate + Adenosine 5-monophosphate <=> 2 Adenosine 5-diphosphate in the chloroplast. ATP:AMP phosphotransferase (EC 2.7.4.3), encoded by T459_24499. Rhea 12973, 12974; KEGG R00127; MetaNetX MNXR95450.
- Adenosine 5-triphosphate + H+, proton + IDP <=> Adenosine 5-diphosphate + ITP in the chloroplast. ATP:IDP phosphotransferase (EC 2.7.4.6), encoded by T459_10030 or T459_17786 or lcl_AYRZ02000001.1_prot_PHT92251.1_133 or lcl_AYRZ02000001.1_prot_PHT96056.1_3938. Rhea 30347, 30348; KEGG R00722; MetaNetX MNXR189751.
- Adenosine 5-triphosphate + Uridine 5-phosphate <=> Adenosine 5-diphosphate + Uridine diphosphate in the chloroplast. ATP:UMP phosphotransferase (EC 2.7.4.14, 2.7.4.22), encoded by AT3G18680. Rhea 24400, 24401; KEGG R00158; MetaNetX MNXR188974.
- Adenosine 5-triphosphate + H+, proton + dTDP <=> Adenosine 5-diphosphate + dTTP in the chloroplast. ATP:dTDP phosphotransferase (EC 2.7.4.6), encoded by NDPK3 or NDPK2 or AT4G23900. Rhea 27682, 27683; KEGG R02093; MetaNetX MNXR101937.
- Adenosine 5-triphosphate + H+, proton + dCDP <=> Adenosine 5-diphosphate + dCTP in the chloroplast. ATP:dCDP phosphotransferase (EC 2.7.4.6), encoded by NDPK3 or NDPK2 or AT4G23900. Rhea 27678, 27679; KEGG R02326; MetaNetX MNXR101939.
- Adenosine 5-triphosphate + dUDP <=> Adenosine 5-diphosphate + dUTP in the chloroplast. ATP:dUDP phosphotransferase (EC 2.7.4.6), encoded by NDPK3 or NDPK2 or AT4G23900. Rhea 28582, 28583; KEGG R02331; MetaNetX MNXR101938.
- Adenosine 5-triphosphate + GMP <=> Adenosine 5-diphosphate + Guanosine diphosphate + 2 H+, proton in the chloroplast. ATP:GMP phosphotransferase (EC 2.7.4.8), encoded by AT3G06200. Rhea 20780, 20781; KEGG R00332; MetaNetX MNXR188119. Imported from aragem model, gpr from Uniprot
- Adenosine 5-triphosphate + Cytidine 5-monophosphate <=> Adenosine 5-diphosphate + CDP in the chloroplast. ATP:CMP phosphotransferase (EC 2.7.4.14, 2.7.4.25), encoded by A0A699GDF5. Rhea 11600, 11601; KEGG R00512; MetaNetX MNXR190870. Imported from aragem model, gpr from Uniprot
- Adenosine 5-diphosphate + Thioredoxin => H2O, water + dADP + Thioredoxin disulfide in the chloroplast. 2'-deoxyadenosine 5'-diphosphate:oxidized-thioredoxin 2'-oxidoreductase (EC 1.17.4.1), no gene assigned. KEGG R02017; MetaNetX MNXR146315. Evidence and GPR from Uniprot or BRENDA
- H2O, water + Adenosine 5-triphosphate => Diphosphate, Pyrophosphate + Adenosine 5-monophosphate + H+, proton in the chloroplast. ATP pyrophosphohydrolase (EC 3.1.4.1, 3.6.1.8, 3.6.1.9), no gene assigned. Rhea 14245, 14246; KEGG R00087; MetaNetX MNXR145807.
- Diphosphate, Pyrophosphate + Adenosine 5-monophosphate <=> 5-Phosphoribosyl 1-pyrophosphate + Adenine in the chloroplast. AMP:diphosphate phospho-D-ribosyltransferase (EC 2.4.2.7), encoded by APT1. Rhea 16609, 16610; KEGG R00190; MetaNetX MNXR190607.
- Diphosphate, Pyrophosphate + Uridine 5-phosphate <=> Uracil + 5-Phosphoribosyl 1-pyrophosphate in the chloroplast. UMP:diphosphate phospho-alpha-D-ribosyltransferase (EC 2.4.2.9), encoded by UPP. Rhea 13017, 13018; KEGG R00966; MetaNetX MNXR198519.
- H2O, water + Adenosine 5-monophosphate => Orthophosphate + Adenosine in the chloroplast. adenosine 5'-monophosphate phosphohydrolase (EC 3.1.3.5), encoded by GRMZM2G044819_T01.CDS or GRMZM2G044819_T02.CDS or GRMZM2G044819_T03.CDS. Rhea 29375, 29376; KEGG R00183; MetaNetX MNXR188533. Evidence and GPR from Uniprot or BRENDA
- Adenosine 5-triphosphate + Adenosine => Adenosine 5-diphosphate + Adenosine 5-monophosphate + H+, proton in the chloroplast. ATP:adenosine 5'-phosphotransferase (EC 2.7.1.20), encoded by GRMZM2G144245_T01.CDS or GRMZM2G051842_T01.CDS or GRMZM2G171400_T01.CDS or GRMZM2G473104_T01.CDS or GRMZM2G072091_T01.CDS or GRMZM2G121128_T01.CDS or GRMZM2G051842_T02.CDS. Rhea 20824, 20825; KEGG R00185; MetaNetX MNXR190585. Evidence and GPR from Uniprot or BRENDA
- H2O, water + Adenosine 5-monophosphate + H+, proton => Ammonia + Inosine 5-Monophosphate in the chloroplast. AMP aminohydrolase (EC 3.5.4.17, 3.5.4.6), encoded by Potri.006G102000 or Potri.016G119300 or Potri.010G034800. Rhea 14777, 14778; KEGG R00181; MetaNetX MNXR190279. Evidence and GPR from Uniprot or BRENDA
- H2O, water + NAD+ + H+, proton + Inosine 5-Monophosphate <=> NADH + Xanthosine 5'-phosphate in the chloroplast. IMP:NAD+ oxidoreductase (EC 1.1.1.205), encoded by GRMZM2G035042_T01.CDS. Rhea 11708, 11709; KEGG R01130; MetaNetX MNXR188253. Evidence and GPR from Uniprot or BRENDA
- H2O, water + Adenosine 5-triphosphate + Glutamine + Xanthosine 5'-phosphate => Diphosphate, Pyrophosphate + Adenosine 5-monophosphate + Glutamate + 2 H+, proton + GMP in the chloroplast. xanthosine-5'-phosphate:L-glutamine amido-ligase (AMP-forming) (EC 6.3.5.2), encoded by GRMZM2G029573_T02.CDS or GRMZM2G029573_T03.CDS or GRMZM2G029573_T04.CDS or GRMZM2G147450_T03.CDS or GRMZM2G147450_T01.CDS or GRMZM2G147450_T02.CDS or GRMZM2G029573_T01.CDS. Rhea 11680, 11681; KEGG R01231; MetaNetX MNXR188149. Evidence and GPR from Uniprot or BRENDA
- Adenosine 5-triphosphate + H+, proton + dGDP => Adenosine 5-diphosphate + dGTP in the chloroplast. ATP:dGDP phosphotransferase (EC 2.7.4.6), encoded by NDPK3 or NDPK2 or AT4G23900. Rhea 27690, 27691; KEGG R01857; MetaNetX MNXR96118.
- Adenosine 5-triphosphate + H+, proton + dTMP => Adenosine 5-diphosphate + dTDP in the chloroplast. ATP:dTMP phosphotransferase (EC 2.7.4.12, 2.7.4.9), no gene assigned. Rhea 13517, 13518; KEGG R02094; MetaNetX MNXR97804. Imported from aragem model, gpr from Uniprot
- Adenosine 5-triphosphate + H+, proton + Deoxyuridine => Adenosine 5-diphosphate + dUMP in the chloroplast. ATP:deoxyuridine 5'-phosphotransferase (EC 2.7.1.145, 2.7.1.21), no gene assigned. Rhea 28206, 28207; KEGG R02099; MetaNetX MNXR97817. Imported from aragem model, gpr from Uniprot
- NADPH + H+, proton + 5,10-Methylenetetrahydrofolate + dUMP => NADP+ + 5,6,7,8-Tetrahydrofolate + dTMP in the chloroplast. 5,10-methylenetetrahydrofolate,NADPH:dUMP C-methyltransferase (EC 2.1.1.148), encoded by GRMZM2G003109_T01.CDS or GRMZM2G161337_T02.CDS or GRMZM2G161337_T01.CDS or GRMZM2G161337_T03.CDS or AC206201.3_FGT004.CDS. Rhea 29043, 29044; KEGG R06613; MetaNetX MNXR188918. Evidence and GPR from Uniprot or BRENDA
- Guanosine diphosphate + 3 H+, proton + Thioredoxin => H2O, water + dGDP + Thioredoxin disulfide in the chloroplast. 2'-deoxyguanosine 5'-diphosphate:oxidized-thioredoxin 2'-oxidoreductase (EC 1.17.4.1), no gene assigned. KEGG R02019; MetaNetX MNXR146321. Evidence and GPR from Uniprot or BRENDA
- H2O, water + Guanosine triphosphate => Orthophosphate + Guanosine diphosphate + H+, proton in the chloroplast. GTP phosphohydrolase (EC 3.6.1.5, 3.6.5.1, 3.6.5.2, 3.6.5.3), encoded by OtCpg00250. Rhea 19669, 19670; KEGG R00335; MetaNetX MNXR188537. Imported from aragem model, gpr from Uniprot
- 3 H+, proton + CDP + Thioredoxin => H2O, water + dCDP + Thioredoxin disulfide in the chloroplast. 2'-deoxycytidine diphosphate:oxidized-thioredoxin 2'-oxidoreductase (EC 1.17.4.1), no gene assigned. KEGG R02024; MetaNetX MNXR146327. Evidence and GPR from Uniprot or BRENDA
- H2O, water + Cytidine 5-monophosphate => Orthophosphate + Cytidine in the chloroplast. cytidine-5'-monophosphate phosphohydrolase (EC 3.1.3.5, 3.1.3.91), encoded by GRMZM2G044819_T01.CDS or GRMZM2G044819_T02.CDS or GRMZM2G044819_T03.CDS. Rhea 29367, 29368; KEGG R00511; MetaNetX MNXR188531. Evidence and GPR from Uniprot or BRENDA
- Adenosine 5-triphosphate + Cytidine => Adenosine 5-diphosphate + Cytidine 5-monophosphate + H+, proton in the chloroplast. ATP:cytidine 5'-phosphotransferase (EC 2.7.1.213, 2.7.1.48), encoded by UKL2 or UK/UPRT1. Rhea 24674, 24675; KEGG R00513; MetaNetX MNXR190860. Imported from aragem model, gpr from Uniprot
- H2O, water + H+, proton + dUTP => Diphosphate, Pyrophosphate + dUMP in the chloroplast. dUTP nucleotidohydrolase (EC 3.6.1.23), encoded by unknown gene. Rhea 10248, 10249; KEGG R02100; MetaNetX MNXR97822. Evidence and GPR from Uniprot or BRENDA
- H2O, water + H+, proton + Cytidine => Ammonia + Uridine in the chloroplast. cytidine aminohydrolase (EC 3.5.4.5), encoded by Potri.006G150600 or Potri.018G066400. Rhea 16069, 16070; KEGG R01878; MetaNetX MNXR190856. Evidence and GPR from Uniprot or BRENDA
- Adenosine 5-triphosphate + Uridine => Adenosine 5-diphosphate + H+, proton + Uridine 5-phosphate in the chloroplast. ATP:uridine 5'-phosphotransferase (EC 2.7.1.213, 2.7.1.48), encoded by UKL2 or UK/UPRT1. Rhea 16825, 16826; KEGG R00964; MetaNetX MNXR188986. Imported from aragem model, gpr from Uniprot
- Formate + Uridine triphosphate + H+, proton => H2O, water + CO2, carbon dioxide + dUTP in the chloroplast. UTP:formate 2'-oxidoreductase (EC 1.1.98.6), no gene assigned. Rhea 51628, 51629; KEGG R11635; MetaNetX MNXR123408. Evidence and GPR from Uniprot or BRENDA
- H2O, water + Uridine 5-phosphate => Orthophosphate + Uridine in the chloroplast. uridine 5'-monophosphate phosphohydrolase (EC 3.1.3.5), encoded by GRMZM2G044819_T01.CDS or GRMZM2G044819_T02.CDS or GRMZM2G044819_T03.CDS. Rhea 29359, 29360; KEGG R00963; MetaNetX MNXR188529. Evidence and GPR from Uniprot or BRENDA
- Guanosine triphosphate + Uridine => Guanosine diphosphate + H+, proton + Uridine 5-phosphate in the chloroplast. GTP:uridine 5'-phosphotransferase (EC 2.7.1.48), encoded by UKL2 or UK/UPRT1. Rhea 27650, 27651; KEGG R00968; MetaNetX MNXR188988. Imported from aragem model, gpr from Uniprot
- Adenosine 5-triphosphate + H+, proton + Guanosine => Adenosine 5-diphosphate + GMP in the chloroplast. ATP:guanosine 5'-phosphotransferase (EC 2.7.1.73), no gene assigned. Rhea 27710, 27711; KEGG R01228; MetaNetX MNXR188159. Evidence and GPR from Uniprot or BRENDA
- H2O, water + GMP => Orthophosphate + 2 H+, proton + Guanosine in the chloroplast. guanosine 5'-monophosphate phosphohydrolase (EC 3.1.3.5), encoded by GRMZM2G044819_T01.CDS or GRMZM2G044819_T02.CDS or GRMZM2G044819_T03.CDS. Rhea 27714, 27715; KEGG R01227; MetaNetX MNXR188143. Evidence and GPR from Uniprot or BRENDA
- H2O, water + H+, proton + Deoxycytidine => Ammonia + Deoxyuridine in the chloroplast. deoxycytidine aminohydrolase (EC 3.5.4.5), encoded by Potri.006G150600 or Potri.018G066400. Rhea 13433, 13434; KEGG R02485; MetaNetX MNXR97207. Evidence and GPR from Uniprot or BRENDA
- H2O, water + H+, proton + dCMP => Ammonia + dUMP in the chloroplast. dCMP aminohydrolase (EC 3.5.4.12), encoded by Potri.012G097800 or Potri.015G096400. Rhea 22924, 22925; KEGG R01663; MetaNetX MNXR155691. Evidence and GPR from Uniprot or BRENDA
- Adenosine 5-triphosphate + Guanosine diphosphate => Adenosine 5-diphosphate + Guanosine triphosphate in the chloroplast. ATP:GDP phosphotransferase (EC 2.7.4.6), encoded by T459_10030 or T459_17786 or lcl_AYRZ02000001.1_prot_PHT92251.1_133 or lcl_AYRZ02000001.1_prot_PHT96056.1_3938. Rhea 27686, 27687; KEGG R00330; MetaNetX MNXR190718.
- Guanosine triphosphate + Cytidine => Guanosine diphosphate + Cytidine 5-monophosphate + H+, proton in the chloroplast. GTP:cytidine 5'-phosphotransferase (EC 2.7.1.48), encoded by UKL2 or UK/UPRT1. Rhea 28162, 28163; KEGG R00517; MetaNetX MNXR190862. Imported from aragem model, gpr from Uniprot
- H2O, water + dCTP => Ammonia + 3 H+, proton + dUTP in the chloroplast. dCTP aminohydrolase (EC 3.5.4.13), no gene assigned. Rhea 22680, 22681; KEGG R02325; MetaNetX MNXR155694. Evidence and GPR from Uniprot or BRENDA
- Adenosine 5-triphosphate + Ammonia + Xanthosine 5'-phosphate => Diphosphate, Pyrophosphate + Adenosine 5-monophosphate + 2 H+, proton + GMP in the chloroplast. xanthosine-5'-phosphate:ammonia ligase (AMP-forming) (EC 6.3.5.2), no gene assigned. Rhea 18301, 18302; KEGG R01230; MetaNetX MNXR188147. Evidence and GPR from Uniprot or BRENDA
- Adenosine 5-triphosphate + dADP => Adenosine 5-diphosphate + dATP in the chloroplast. ATP:dADP phosphotransferase (EC 2.7.4.6), encoded by T459_10030 or T459_17786 or lcl_AYRZ02000001.1_prot_PHT92251.1_133 or lcl_AYRZ02000001.1_prot_PHT96056.1_3938. Rhea 27674, 27675; KEGG R01137; MetaNetX MNXR101940.
- Adenosine 5-triphosphate + CDP => Adenosine 5-diphosphate + Cytidine triphosphate in the chloroplast. ATP:CDP phosphotransferase (EC 2.7.4.6), encoded by T459_10030 or T459_17786 or lcl_AYRZ02000001.1_prot_PHT92251.1_133 or lcl_AYRZ02000001.1_prot_PHT96056.1_3938. Rhea 25237, 25238; KEGG R00570; MetaNetX MNXR188503.
- Adenosine 5-triphosphate + Uridine diphosphate => Adenosine 5-diphosphate + Uridine triphosphate in the chloroplast. ATP:UDP phosphotransferase (EC 2.7.4.6), encoded by T459_10030 or T459_17786 or lcl_AYRZ02000001.1_prot_PHT92251.1_133 or lcl_AYRZ02000001.1_prot_PHT96056.1_3938. Rhea 25098, 25099; KEGG R00156; MetaNetX MNXR188501.
- Uridine diphosphate + Thioredoxin => H2O, water + dUDP + Thioredoxin disulfide in the chloroplast. 2'-deoxyuridine 5'-diphosphate:oxidized-thioredoxin 2'-oxidoreductase (EC 1.17.4.1), no gene assigned. KEGG R02018; MetaNetX MNXR146333. Evidence and GPR from Uniprot or BRENDA

Genes: T459_24499, T459_10030, T459_17786, lcl_AYRZ02000001.1_prot_PHT92251.1_133, lcl_AYRZ02000001.1_prot_PHT96056.1_3938, AT3G18680, APT1, OtCpg00250, UKL2, UK/UPRT1, NDPK3, NDPK2, AT4G23900, AT3G06200, A0A699GDF5, UPP, GRMZM2G044819_T01.CDS, GRMZM2G044819_T02.CDS, GRMZM2G044819_T03.CDS, GRMZM2G144245_T01.CDS, GRMZM2G051842_T01.CDS, GRMZM2G171400_T01.CDS, GRMZM2G473104_T01.CDS, GRMZM2G072091_T01.CDS, GRMZM2G121128_T01.CDS, GRMZM2G051842_T02.CDS, GRMZM2G035042_T01.CDS, GRMZM2G029573_T02.CDS, GRMZM2G029573_T03.CDS, GRMZM2G029573_T04.CDS, GRMZM2G147450_T03.CDS, GRMZM2G147450_T01.CDS, GRMZM2G147450_T02.CDS, GRMZM2G029573_T01.CDS, GRMZM2G003109_T01.CDS, GRMZM2G161337_T02.CDS, GRMZM2G161337_T01.CDS, GRMZM2G161337_T03.CDS, AC206201.3_FGT004.CDS, Potri.006G150600, Potri.018G066400, Potri.006G102000, Potri.016G119300, Potri.010G034800, Potri.012G097800, Potri.015G096400